Path2Models BMID000000142335: genome-scale metabolic model of Mycobacterium tuberculosis 7199-99
Generated automatically from KEGG and MetaCyc with the SuBliMinaL Toolbox for the Path2Models project (PMID 24180668). The file also holds 1008 placeholder transport steps without genes, one for each metabolite, which are not listed.

The model has 944 reactions, 1959 metabolites and 641 genes. Metabolites by compartment: intracellular 964, extracellular 962, biomass 33.
The model assigns no subsystems; reactions are grouped by the KEGG pathway of their KEGG reaction, so a group may be only a fragment of its pathway. Arrows are two-way because the pipeline did not curate directions.

Subsystems (reactions, genes):
- Purine metabolism: 71, 60
- Fatty acid biosynthesis: 47, 13
- Porphyrin and chlorophyll metabolism: 45, 30
- Pyrimidine metabolism: 41, 42
- Glycolysis / Gluconeogenesis: 37, 42
- Pyruvate metabolism: 37, 57
- Arginine and proline metabolism: 36, 34
- Carbon fixation pathways in prokaryotes: 30, 89
- Phenylalanine, tyrosine and tryptophan biosynthesis: 29, 20
- Methane metabolism: 28, 39
- Alanine, aspartate and glutamate metabolism: 28, 26
- Cysteine and methionine metabolism: 28, 27
- Citrate cycle (TCA cycle): 26, 40
- Starch and sucrose metabolism: 26, 27
- Amino sugar and nucleotide sugar metabolism: 25, 25
- Fatty acid degradation: 25, 42
- Glycine, serine and threonine metabolism: 24, 32
- Valine, leucine and isoleucine biosynthesis: 24, 14
- One carbon pool by folate: 22, 15
- Aminoacyl-tRNA biosynthesis: 22, 24
- Valine, leucine and isoleucine degradation: 21, 54
- Folate biosynthesis: 21, 19
- Reactions with no subsystem: 20, 51
- Carbon fixation in photosynthetic organisms: 19, 16
- Pentose phosphate pathway: 19, 18
- Tyrosine metabolism: 19, 10
- Pantothenate and CoA biosynthesis: 19, 20
- Propanoate metabolism: 17, 47
- Glyoxylate and dicarboxylate metabolism: 17, 37
- Terpenoid backbone biosynthesis: 17, 26
- Nicotinate and nicotinamide metabolism: 17, 15
- Glycerophospholipid metabolism: 16, 20
- Nitrogen metabolism: 15, 19
- Lysine biosynthesis: 15, 13
- Glutathione metabolism: 14, 14
- Butanoate metabolism: 14, 64
- Fatty acid elongation: 14, 36
- Peptidoglycan biosynthesis: 14, 10
- Galactose metabolism: 13, 13
- Biosynthesis of unsaturated fatty acids: 12, 11
- Ubiquinone and other terpenoid-quinone biosynthesis: 12, 11
- Sulfur metabolism: 12, 12
- Phenylalanine metabolism: 12, 39
- Tryptophan metabolism: 11, 44
- Histidine metabolism: 11, 13
- Fructose and mannose metabolism: 10, 10
- Cyanoamino acid metabolism: 10, 8
- Chlorocyclohexane and chlorobenzene degradation: 10, 5
- Riboflavin metabolism: 10, 7
- Thiamine metabolism: 9, 9
- Biotin metabolism: 9, 10
- Inositol phosphate metabolism: 8, 9
- Taurine and hypotaurine metabolism: 8, 11
- Selenocompound metabolism: 8, 9
- Streptomycin biosynthesis: 8, 10
- Vitamin B6 metabolism: 8, 5
- Limonene and pinene degradation: 8, 25
- Benzoate degradation: 7, 40
- Geraniol degradation: 7, 24
- Steroid degradation: 7, 9
- D-Glutamine and D-glutamate metabolism: 6, 10
- beta-Alanine metabolism: 6, 28
- Lipopolysaccharide biosynthesis: 6, 4
- Lysine degradation: 5, 37
- Aminobenzoate degradation: 5, 30
- Glycerolipid metabolism: 5, 5
- C5-Branched dibasic acid metabolism: 5, 10
- Xylene degradation: 5, 4
- Chloroalkane and chloroalkene degradation: 5, 6
- Pentose and glucuronate interconversions: 4, 4
- Polyketide sugar unit biosynthesis: 4, 5
- Lipoic acid metabolism: 4, 2
- Phenylpropanoid biosynthesis: 4, 2
- Glucosinolate biosynthesis: 3, 2
- Isoquinoline alkaloid biosynthesis: 3, 4
- Dioxin degradation: 3, 4
- Tropane, piperidine and pyridine alkaloid biosynthesis: 3, 4
- Ether lipid metabolism: 3, 6
- Carotenoid biosynthesis: 3, 1
- Synthesis and degradation of ketone bodies: 2, 12
- Steroid biosynthesis: 2, 1
- Biosynthesis of siderophore group nonribosomal peptides: 2, 2
- Novobiocin biosynthesis: 2, 4
- Styrene degradation: 2, 5
- Caprolactam degradation: 2, 25
- Fluorobenzoate degradation: 2, 2
- D-Alanine metabolism: 2, 2
- Toluene degradation: 2, 2
- Naphthalene degradation: 2, 3
- Nitrotoluene degradation: 2, 3
- Primary bile acid biosynthesis: 2, 2
- Retinol metabolism: 2, 3
- Ascorbate and aldarate metabolism: 1, 1
- Atrazine degradation: 1, 3
- Betalain biosynthesis: 1, 1
- Benzoxazinoid biosynthesis: 1, 1
- Butirosin and neomycin biosynthesis: 1, 1
- Biosynthesis of vancomycin group antibiotics: 1, 2
- Tetracycline biosynthesis: 1, 3
- Aflatoxin biosynthesis: 1, 3
- Arachidonic acid metabolism: 1, 2
- Linoleic acid metabolism: 1, 1
- Zeatin biosynthesis: 1, 1
- Caffeine metabolism: 1, 1
- Steroid hormone biosynthesis: 1, 1
- Biosynthesis of ansamycins: 1, 1

Biomass reaction BIOMASS_REACTION: glycine + L-tyrosine zwitterion + L-aspartate(1-) + L-lysinium(1+) + L-threonine zwitterion + L-isoleucine zwitterion + L-leucine zwitterion + L-valine zwitterion + L-argininium(1+) + L-asparagine zwitterion + glutamate(1-) + L-glutamine zwitterion + L-proline + L-histidine zwitterion + L-alanine zwitterion + L-serine + L-cysteine zwitterion + L-methionine zwitterion + L-phenylalanine + L-tryptophan zwitterion + AMP + GMP(3-) + CMP + UMP(2-) + dAMP + dGMP(2-) + dCMP(2-) + dTMP + glycogen + ATP => ADP + phosphate + biomass